# Cardiolipin Biosynthesis CL(18:2(9Z,12Z)/22:6(4Z,7Z,10Z,13Z,16Z,19Z)/14:0/18:0) (SMP0255724)

Organism: Homo sapiens
Category: Metabolite Pathway / Metabolic

## Summary
Cardiolipin (CL) is an important component of the inner mitochondrial membrane where it constitutes about 20% of the total lipid composition. It is essential for the optimal function of numerous enzymes that are involved in mitochondrial energy metabolism (Wikipedia). Cardiolipin biosynthesis occurs mainly in the mitochondria, but there also exists an alternative synthesis route for CDP-diacylglycerol that takes place in the endoplasmic reticulum. This second route may supplement this pathway. All membrane-localized enzymes are coloured dark green in the image. First, dihydroxyacetone phosphate (or glycerone phosphate) from glycolysis is used by the cytosolic enzyme glycerol-3-phosphate dehydrogenase [NAD(+)] to synthesize sn-glycerol 3-phosphate. Second, the mitochondrial outer membrane enzyme glycerol-3-phosphate acyltransferase esterifies an acyl-group to the sn-1 position of sn-glycerol 3-phosphate to form 1-acyl-sn-glycerol 3-phosphate (lysophosphatidic acid or LPA). Third, the enzyme 1-acyl-sn-glycerol-3-phosphate acyltransferase converts LPA into phosphatidic acid (PA or 1,2-diacyl-sn-glycerol 3-phosphate) by esterifying an acyl-group to the sn-2 position of the glycerol backbone. PA is then transferred to the inner mitochondrial membrane to continue cardiolipin synthesis. Fourth, magnesium-dependent phosphatidate cytidylyltransferase catalyzes the conversion of PA into CDP-diacylglycerol. Fifth, CDP-diacylglycerol--glycerol-3-phosphate 3-phosphatidyltransferase synthesizes phosphatidylglycerophosphate (PGP). Sixth, phosphatidylglycerophosphatase and protein-tyrosine phosphatase dephosphorylates PGP to form phosphatidylglycerol (PG). Last, cardiolipin synthase catalyzes the synthesis of cardiolipin by transferring a phosphatidyl group from a second CDP-diacylglycerol to PG. It requires a divalent metal cation cofactor.

## Reactions among these elements
1. Dihydroxyacetone phosphate + NADH => Glycerol 3-phosphate + NAD; catalysed by Glycerol-3-phosphate dehydrogenase [NAD(+)], cytoplasmic (GPD1)
2. Linoleoyl-CoA + Glycerol 3-phosphate => Coenzyme A + LysoPA(18:2(9Z,12Z)/0:0); catalysed by Glycerol-3-phosphate acyltransferase (GPAM), glycerol-3-phosphate acyltransferase
3. LysoPA(18:2(9Z,12Z)/0:0) + Docosahexaenoyl-CoA => PA(18:2(9Z,12Z)/22:6(4Z,7Z,10Z,13Z,16Z,19Z)) + Coenzyme A; catalysed by 1-Acyl-sn-glycerol-3-phosphate acyltransferase epsilon (AGPAT5)
4. Cytidine triphosphate + PA(18:2(9Z,12Z)/22:6(4Z,7Z,10Z,13Z,16Z,19Z)) => Pyrophosphate + CDP-DG(18:2(9Z,12Z)/22:6(4Z,7Z,10Z,13Z,16Z,19Z)); catalysed by Phosphatidate cytidylyltransferase 2 (CDS2)
5. CDP-DG(18:2(9Z,12Z)/22:6(4Z,7Z,10Z,13Z,16Z,19Z)) + Glycerol 3-phosphate => PGP(18:2(9Z,12Z)/22:6(4Z,7Z,10Z,13Z,16Z,19Z)) + Cytidine monophosphate; catalysed by CDP-diacylglycerol--glycerol-3-phosphate 3-phosphatidyltransferase, mitochondrial (PGS1)

## Proteins
Glycerol-3-phosphate dehydrogenase [NAD(+)], cytoplasmic (GPD1, P21695); 1-Acyl-sn-glycerol-3-phosphate acyltransferase epsilon (AGPAT5, Q9NUQ2); Phosphatidate cytidylyltransferase 2 (CDS2, O95674); CDP-diacylglycerol--glycerol-3-phosphate 3-phosphatidyltransferase, mitochondrial (PGS1, Q32NB8); Phosphatidylglycerophosphatase and protein-tyrosine phosphatase 1 (PTPMT1, Q8WUK0); Cardiolipin synthase (CRLS1, Q9UJA2); Glycerol-3-phosphate acyltransferase

## Genes in the diagram
GPAM

## Metabolites
CDP-DG(14:0/18:0); CDP-DG(18:2(9Z,12Z)/22:6(4Z,7Z,10Z,13Z,16Z,19Z)); Coenzyme A; Cytidine monophosphate; Cytidine triphosphate; Dihydroxyacetone phosphate; Docosahexaenoyl-CoA; Glycerol 3-phosphate; Hydrogen Ion; Linoleoyl-CoA; LysoPA(18:2(9Z,12Z)/0:0); NAD; NADH; PA(18:2(9Z,12Z)/22:6(4Z,7Z,10Z,13Z,16Z,19Z)); PG(16:0/16:0); PGP(18:2(9Z,12Z)/22:6(4Z,7Z,10Z,13Z,16Z,19Z)); Phosphate; Pyrophosphate; Water

## References
PMID 16678169, PMID 21173190, PMID 22409430, PMID 16460752, PMID 24549054, PMID 7772607, PMID 14702039, PMID 17974005